One subsystem of Model Exported from COBRA Toolbox (emilpaulitz/PCM), a genome-scale metabolic model of an organism or community that the file does not name: 3 reactions and 4 genes.

1. ATP:dAMP phosphotransferase, EC 2.7.4.3
   Adenosine 5-triphosphate + dAMP ⇌ Adenosine 5-diphosphate + dADP  (chloroplast)
   Genes: LOC100280768 or LOC100281242 or LOC100382527

2. ATP:dADP phosphotransferase, EC 2.7.4.6
   Adenosine 5-triphosphate + dADP → Adenosine 5-diphosphate + dATP  (chloroplast)
   Genes: LOC100283790

3. ATP:dGDP phosphotransferase, EC 2.7.4.6
   Adenosine 5-triphosphate + H+, proton + dGDP → Adenosine 5-diphosphate + dGTP  (chloroplast)
   Genes: LOC100283790

Subsystem: MetaCyc:purine deoxyribonucleosides salvage